Reactions with no subsystem in Escherichia coli str. K-12 substr. MG1655
Subsystem of model (nauvalrajwaa/GSMM_builder), a genome-scale metabolic model of Escherichia coli str. K-12 substr. MG1655. It holds 405 reactions and 14 genes.

reaction | equation | compartment | EC | gene rule | PMID
Acyl-CoA dehydrogenase (decanoyl-CoA) | Decanoyl-CoA (n-C10:0CoA) + NAD+ => Trans-Dec-2-enoyl-CoA + H+ + NADH | cytosol | 1.3.99.3 | fadE [b0221] | -
Acyl-CoA dehydrogenase (dodecanoyl-CoA) | Dodecanoyl-CoA (n-C12:0CoA) + NAD+ => Trans-Dodec-2-enoyl-CoA + H+ + NADH | cytosol | - | fadE [b0221] | -
Phosphoadenylyl selenate reductase  thioredoxin | 3'-Phosphoadenylylselenate + Reduced thioredoxin => 2 H+ + Adenosine 3',5'-bisphosphate + Selenite + Oxidized thioredoxin | cytosol | - | cnoX [b0492] | -
Alcohol dehydrogenase  forward rxn  ethanol   acetaldehyde | Ethanol + Pyrroloquinoline-quinone => Acetaldehyde + Reduced pyrroloquinoline-quinone | periplasm | - | - | -
AMP deaminase | AMP + H2O => IMP + Ammonia | cytosol | - | yfgO [b2493] | -
Flavodoxin reductase (NADPH) | Flavodoxin (oxidized) - obsolete + H+ + NADPH => Flavodoxin (reduced) - obsolete + NADP+ | cytosol | 1.19.1.1 | fldA [b0684] or fldB [b2895] or (fldA [b0684] and fpr [b3924]) or (fldB [b2895] and fpr [b3924]) | -
Glutaredoxin reductase | Glutaredoxin (oxidized) + 2 Reduced glutathione => Glutaredoxin (reduced) + Oxidized glutathione | cytosol | 1.8.4.2 | grxA [b0849] or grxB [b1064] or grxD [b1654] or nrdH [b2673] or grxC [b3610] | -
2--hydroxyphenylacetate hydroxylase | 2-Hydroxyphenylacetate + H+ + NADH + O2 => H2O + Homogentisate + NAD+ | cytosol | - | - | -
NADH peroxidase | Hydrogen peroxide + H+ + NADH => 2 H2O + NAD+ | cytosol | 1.11.1.1 | ahpC [b0605] and ahpF [b0606] | -
Phosphonate hydrogenase (periplasm) | H2O + Phosphonate => Hydrogen + Phosphate | periplasm | - | phoA [b0383] | -
Aromatic amino acid aminotransferase tyrosine | Indolepyruvate + L-Tyrosine <=> 3-(4-Hydroxyphenyl)pyruvate + L-Tryptophan | cytosol | - | - | -
Biomass reaction | 0.000223 10-Formyltetrahydrofolate + 0.513689 L-Alanine + 0.000223 S-Adenosyl-L-methionine + 0.295792 L-Arginine + 0.241055 L-Asparagine + 0.241055 L-Aspartate + 54.1248 ATP + 0.005205 Calcium + 0.005205 Chloride + 0.000576 CoA + 0.0001 Co2+ + 0.133508 CTP + 0.000709 Copper + 0.09158 L-Cysteine + 0.026166 DATP + 0.027017 DCTP + 0.027017 DGTP + 0.026166 DTTP + 0.000223 FAD + 0.006715 Fe2+ + 0.007808 Iron (Fe3+) + 0.26316 L-Glutamine + 0.26316 L-Glutamate + 0.612638 Glycine + 0.215096 GTP + 48.6015 H2O + 0.094738 L-Histidine + 0.290529 L-Isoleucine + 0.195193 Potassium + 0.450531 L-Leucine + 0.343161 L-Lysine + 0.153686 L-Methionine + 0.008675 Magnesium + 0.000223 5,10-Methylenetetrahydrofolate + 0.000691 Manganese + 0.0001 Menaquinol 8 + 0.001831 NAD+ + 0.000447 NADP+ + 0.185265 L-Phenylalanine + 0.221055 L-Proline + 0.000223 Pyridoxal 5'-phosphate + 0.000223 Riboflavin C17H20N4O6 + 0.215792 L-Serine + 0.004338 Sulfate + 0.000223 5,6,7,8-Tetrahydrofolate + 0.000223 Thiamine diphosphate + 0.253687 L-Threonine + 0.056843 L-Tryptophan + 0.137896 L-Tyrosine + 0.1 Undecaprenyl-diphospho-N-acetylmuramoyl-(N-acetylglucosamine)-L-ala-D-glu-meso-2,6-diaminopimeloyl-D-ala-D-ala + 0.144104 UTP + 0.423162 L-Valine + 0.000341 Zinc => 53.95 ADP + 53.95 H+ + 53.9457 Phosphate + 0.773903 Diphosphate | cytosol | - | - | -
(R)-Propane-1,2-diol exchange | (R)-Propane-1,2-diol <=> | extracellular space | - | - | -
1,4-alpha-D-glucan exchange | 1,4-alpha-D-glucan <=> | extracellular space | 2.4.1.161 | - | -
1,5-Diaminopentane exchange | 1,5-Diaminopentane <=> | extracellular space | - | - | -
2',3'-Cyclic AMP exchange | 2',3'-Cyclic AMP <=> | extracellular space | - | - | -
2',3'-Cyclic CMP exchange | 2',3'-Cyclic CMP <=> | extracellular space | - | - | -
2',3'-Cyclic GMP exchange | 2',3'-Cyclic GMP <=> | extracellular space | - | - | -
2',3'-Cyclic UMP exchange | 2',3'-Cyclic UMP <=> | extracellular space | - | - | -
2,3-diaminopropionate exchange | 2,3-diaminopropionate <=> | extracellular space | - | - | -
2 5 diketo D gluconate exchange | 2,5-diketo-D-gluconate <=> | extracellular space | - | - | -
Meso-2,6-Diaminoheptanedioate exchange | Meso-2,6-Diaminoheptanedioate <=> | extracellular space | - | - | -
EX_2ameph_e | 2-Aminoethylphosphonate <=> | extracellular space | - | - | -
2-Dehydro-3-deoxy-D-gluconate exchange | 2-Dehydro-3-deoxy-D-gluconate <=> | extracellular space | - | - | -
N  2 methyl 3 5 dinitrophenyl  4 methyl 3 5 dinitroaniline exchange | N 2 methyl 3 5 dinitrophenyl 4 methyl 3 5 dinitroaniline <=> | extracellular space | - | - | -
2-Oxobutanoate exchange | 2-Oxobutanoate <=> | extracellular space | - | - | -
D Glycerate 2 phosphate exchange | D-Glycerate 2-phosphate <=> | extracellular space | - | - | -
2 Phosphoglycolate exchange | 2-Phosphoglycolate <=> | extracellular space | - | - | -
EX 34dhbz LPAREN e RPAREN | 3,4-Dihydroxybenzoate <=> | extracellular space | - | - | -
3,4-Dihydroxyphenylacetaldehyde exchange | 3,4-Dihydroxyphenylacetaldehyde <=> | extracellular space | - | - | -
N N bis 3 5 dinitrotolyl  amine exchange | N N bis 3 5 dinitrotolyl amine <=> | extracellular space | - | - | -
3'-AMP exchange | 3 AMP <=> | extracellular space | - | - | -
3'-cmp exchange | 3 CMP <=> | extracellular space | - | - | -
3'-GMP exchange | Guanosine 3 phosphate <=> | extracellular space | - | - | -
3-hydroxycinnamic acid exchange | 3-hydroxycinnamic acid <=> | extracellular space | - | - | -
3 hydroxy phenylacetic acid exhcnage | 3 Hydroxyphenylacetic acid C8H8O3 <=> | extracellular space | - | - | -
3-(3-hydroxy-phenyl)propionate exchange | 3-(3-hydroxy-phenyl)propionate <=> | extracellular space | - | - | -
3-Methylbutanoic acid exchange | 3-Methylbutanoic acid <=> | extracellular space | - | - | -
3 Phospho D glycerate exchange | 3-Phospho-D-glycerate <=> | extracellular space | - | - | -
3'-UMP exchange | 3 UMP <=> | extracellular space | - | - | -
4-Aminobutanoate exchange | 4-Aminobutanoate <=> | extracellular space | - | - | -
4-aminobenzoyl-glutamate exchange | 4-aminobenzoyl-glutamate <=> | extracellular space | - | - | -
4-Hydroxy-benzyl alcohol exchange | 4-Hydroxy-benzyl alcohol <=> | extracellular space | - | - | -
4-Hydroxybenzaldehyde exchange | 4-Hydroxybenzaldehyde <=> | extracellular space | - | - | -
EX 4hbz LPAREN e RPAREN | 4-Hydroxybenzoate <=> | extracellular space | - | - | -
4-Hydroxyphenylacetaldehyde exchange | 4-Hydroxyphenylacetaldehyde <=> | extracellular space | - | - | -
4 hydroxyphenylacetate exchange | 4-Hydroxyphenylacetate <=> | extracellular space | - | - | -
4-Hydroxy-L-threonine Exchange | 4-Hydroxy-L-threonine <=> | extracellular space | - | - | -
5-Dehydro-D-gluconate exchange | 5-Dehydro-D-gluconate <=> | extracellular space | - | - | -
EX_5mdru1p_e | 5-Methylthio-5-deoxy-D-ribulose 1-phosphate <=> | extracellular space | - | - | -
5-Methylthio-D-ribose exchange | 5-Methylthio-D-ribose <=> | extracellular space | - | - | -
6 amino penicillanic acid exchange | 6 Aminopenicillanic acid <=> | extracellular space | - | - | -
L-alanine-D-glutamate-meso-2,6-diaminoheptanedioate-D-alanine exchange | L-alanine-D-glutamate-meso-2,6-diaminoheptanedioate-D-alanine <=> | extracellular space | - | - | -
L-alanine-D-glutamate-meso-2,6-diaminoheptanedioate exchange | L-alanine-D-glutamate-meso-2,6-diaminoheptanedioate <=> | extracellular space | - | - | -
L-alanine-D-glutamate exchange | L-alanine-D-glutamate <=> | extracellular space | - | - | -
L-alanine-L-glutamate exchange | L-alanine-L-glutamate <=> | extracellular space | - | - | -
L-Cysteate exchange | L-Cysteate <=> | extracellular space | - | - | -
R  3 Hydroxy 4Z decenic acid exchange | 3 Hydroxy 4Z decenic acid <=> | extracellular space | - | - | -
EX_abg4_e | 4-aminobenzoate-glutamate <=> | extracellular space | - | - | -
Acetate exchange | Acetate <=> | extracellular space | - | - | -
Acetoacetate exchange | Acetoacetate <=> | extracellular space | - | - | -
Acetaldehyde exchange | Acetaldehyde <=> | extracellular space | - | - | -
N-Acetyl-D-galactosamine 1-phosphate exchange | N-Acetyl-D-galactosamine 1-phosphate <=> | extracellular space | - | - | -
N-Acetyl-D-galactosamine exchange | N-Acetyl-D-galactosamine <=> | extracellular space | - | - | -
N-Acetyl-D-glucosamine 1-phosphate exchange | N-Acetyl-D-glucosamine 1-phosphate <=> | extracellular space | - | - | -
N-Acetyl-D-glucosamine exchange | N-Acetyl-D-glucosamine <=> | extracellular space | - | - | -
N-Acetyl-D-mannosamine exchange | N-Acetyl-D-mannosamine <=> | extracellular space | - | - | -
N-Acetylmuramate exchange | N-Acetylmuramate <=> | extracellular space | - | - | -
N-Acetylneuraminate exchange | N-Acetylneuraminate <=> | extracellular space | - | - | -
Cisaconitate exchange | Cis-Aconitate <=> | extracellular space | - | - | -
O-Acetyl-L-serine exchange | O-Acetyl-L-serine <=> | extracellular space | - | - | -
EX actn R LPAREN e RPAREN | R Acetoin <=> | extracellular space | - | - | -
EX ad LPAREN e RPAREN | Acetamide <=> | extracellular space | - | - | -
Adenine exchange | Adenine <=> | extracellular space | - | - | -
Adenosine exchange | Adenosine <=> | extracellular space | - | - | -
Agmatine exchange | Agmatine <=> | extracellular space | - | - | -
2-Oxoglutarate exchange | 2-Oxoglutarate <=> | extracellular space | - | - | -
Beta-Alanine exchange | Beta-Alanine <=> | extracellular space | - | - | -
Ala L asp L exchange | Ala L asp L <=> | extracellular space | - | - | -
Ala L glu L exchange | Ala L glu L <=> | extracellular space | - | - | -
EX_ala_L_thr__L_e | Ala-L-Thr-L <=> | extracellular space | - | - | -
D-Alanine exchange | D-Alanine <=> | extracellular space | - | - | -
L-Alanine exchange | L-Alanine <=> | extracellular space | - | - | -
Ala-gln exchange | Ala-Gln <=> | extracellular space | - | - | -
Ala-His exchange | Ala-His <=> | extracellular space | - | - | -
Ala-leu exchange | Ala-Leu <=> | extracellular space | - | - | -
D-Alanyl-D-alanine exchange | D-Alanyl-D-alanine <=> | extracellular space | - | - | -
L-alanylglycine exchange | L-alanylglycine <=> | extracellular space | - | - | -
D-Allose exchange | D-Allose <=> | extracellular space | - | - | -
Allantoin exchange | Allantoin <=> | extracellular space | - | - | -
AMP exchange | AMP <=> | extracellular space | - | - | -
N-Acetyl-D-glucosamine(anhydrous)N-Acetylmuramic acid exchange | N-Acetyl-D-glucosamine(anhydrous)N-Acetylmuramic acid <=> | extracellular space | - | - | -
D Arabinose exchange | D Arabinose <=> | extracellular space | - | - | -
L-Arabinose exchange | L-Arabinose <=> | extracellular space | - | - | -
4-Hydroxy-benzyl alcohol exchange | Arbutin 6-phosphate <=> | extracellular space | - | - | -
Arbutin exchange | Arbutin <=> | extracellular space | - | - | -
L-Arginine exchange | L-Arginine <=> | extracellular space | - | - | -
L-Ascorbate exchange | L-Ascorbate <=> | extracellular space | - | - | -
L-Asparagine exchange | L-Asparagine <=> | extracellular space | - | - | -
Arsenite exchange | Arsenite <=> | extracellular space | - | - | -
Arsenate exchange | Arsenate <=> | extracellular space | - | - | -
L-Aspartate exchange | L-Aspartate <=> | extracellular space | - | - | -
R R  2 3 Butanediol exchange | R R 2 3 Butanediol <=> | extracellular space | - | - | -
Biotin exchange | Biotin <=> | extracellular space | - | - | -
Butanol exchange | Butanol <=> | extracellular space | - | - | -
Butyrate (n-C4:0) exchange | Butyrate (n-C4:0) <=> | extracellular space | - | - | -
Butanesulfonate exchange | Butanesulfonate <=> | extracellular space | - | - | -
Benzoate exchange | Benzoate <=> | extracellular space | - | - | -
Benzaldehyde exchange | Benzaldehyde <=> | extracellular space | - | - | -
Benzyl alcohol exchange | Benzyl alcohol <=> | extracellular space | - | - | -
Calcium exchange | Calcium <=> | extracellular space | 3.6.3.8 | - | -
Cellobiose exchange | Cellobiose <=> | extracellular space | - | - | -
Cys-Gly exchange | Cys Gly <=> | extracellular space | - | - | -
EX ch4s LPAREN e RPAREN | Methanethiol <=> | extracellular space | - | - | -
Choline exchange | Choline <=> | extracellular space | - | - | -
EX chols LPAREN e RPAREN | Choline sulfate <=> | extracellular space | - | - | -
Chitobiose exchange | N,N'-diacetylchitobiose <=> | extracellular space | - | - | -
Trans Cinnamate exchange | Trans-Cinnamate <=> | extracellular space | - | - | -
Citrate exchange | Citrate <=> | extracellular space | - | - | -
Chloride exchange | Chloride <=> | extracellular space | - | - | -
CMP exchange | CMP <=> | extracellular space | - | - | -
CO2 exchange | CO2 <=> | extracellular space | - | - | -
Co2+ exchange | Co2+ <=> | extracellular space | - | - | -
L-Carnitine exchange | L-Carnitine <=> | extracellular space | - | - | -
Cytosine exchange | Cytosine <=> | extracellular space | - | - | -
Crotonobetaine exchange | Crotonobetaine <=> | extracellular space | - | - | -
Cu2+ exchange | Copper <=> | extracellular space | - | - | -
Cu+ exchange | Cu+ <=> | extracellular space | - | - | -
Hydrogen cyanide exchange | Hydrogen cyanide <=> | extracellular space | - | - | -
Cyanate exchange | Cyanate <=> | extracellular space | - | - | -
D-Cysteine exchange | D-Cysteine <=> | extracellular space | - | - | -
L-Cysteine exchange | L-Cysteine <=> | extracellular space | - | - | -
Cytidine exchange | Cytidine <=> | extracellular space | - | - | -
Deoxyadenosine exchange | Deoxyadenosine <=> | extracellular space | - | - | -
DAMP exchange | DAMP <=> | extracellular space | - | - | -
Decanoate (n-C10:0) exchange | Decanoate (n-C10:0) <=> | extracellular space | - | - | -
DCMP exchange | DCMP <=> | extracellular space | - | - | -
Deoxycytidine exchange | Deoxycytidine <=> | extracellular space | - | - | -
Dodecanoate (n-C12:0) exchange | Dodecanoate (n-C12:0) <=> | extracellular space | - | - | -
DGMP exchange | DGMP <=> | extracellular space | - | - | -
Deoxyguanosine exchange | Deoxyguanosine <=> | extracellular space | - | - | -
Dihydroxyacetone exchange | Dihydroxyacetone <=> | extracellular space | - | - | -
DIMP exchange | DIMP C10H12N4O7P <=> | extracellular space | - | - | -
Deoxyinosine exchange | Deoxyinosine <=> | extracellular space | - | - | -
Dimethyl sulfide exchange | Dimethyl sulfide <=> | extracellular space | - | - | -
Dimethyl sulfoxide exchange | Dimethyl sulfoxide <=> | extracellular space | - | - | -
Dopamine exchange | Dopamine <=> | extracellular space | - | - | -
Deoxy D Ribose exchange | Deoxyribose <=> | extracellular space | - | - | -
DTMP exchange | DTMP <=> | extracellular space | - | - | -
DUMP exchange | DUMP <=> | extracellular space | - | - | -
Deoxyuridine exchange | Deoxyuridine <=> | extracellular space | - | - | -
1-deoxy-D-xylulose Exchange | 1-deoxy-D-xylulose <=> | extracellular space | - | - | -
D-Xylonate exchange | D-Xylonate <=> | extracellular space | - | - | -
Enterochelin exchange | Enterochelin <=> | extracellular space | - | - | -
Ethanolamine exchange | Ethanolamine <=> | extracellular space | - | - | -
Ethanesulfonate exchange | Ethanesulfonate <=> | extracellular space | - | - | -
Ethanol exchange | Ethanol <=> | extracellular space | - | - | -
D-fructose 6-phosphate exchange | D-Fructose 6-phosphate <=> | extracellular space | - | - | -
Exchange of Flavin adenine dinucleotide oxidized | FAD <=> | extracellular space | - | - | -
Formaldehyde exchange | Formaldehyde <=> | extracellular space | - | - | -
Fe2+ exchange | Fe2+ <=> | extracellular space | - | - | -
Fe3+ exchange | Iron (Fe3+) <=> | extracellular space | - | - | -
Fe(III)dicitrate exchange | Fe(III)dicitrate <=> | extracellular space | - | - | -
2-3-dihydroxybenzoylserine trimer-Fe-III Exchange | 2-3-dihydroxybenzoylserine trimer-Fe-III <=> | extracellular space | - | - | -
Ferric 2,3-dihydroxybenzoylserine exchange | Ferric 2,3-dihydroxybenzoylserine <=> | extracellular space | - | - | -
Ferrypyoverdine  P putida KT2440 specific  exchange | Ferrypyoverdine P putida KT2440 specific <=> | extracellular space | - | - | -
Fe-enterobactin exchange | Fe-enterobactin <=> | extracellular space | - | - | -
Ferroxamine exchange | Generic ferrioxamine-Fe-III <=> | extracellular space | - | - | -
Ferroxamine minus Fe(3) exchange | Ferroxamine minus Fe(3) <=> | extracellular space | - | - | -
FMN exchange | FMN C17H19N4O9P <=> | extracellular space | - | - | -
Formate exchange | Formate <=> | extracellular space | - | - | -
Exchange of N-Formimidoyl-L-Glutamate | N-Formimidoyl-L-glutamate <=> | extracellular space | - | - | -
D-Fructose exchange | D-Fructose <=> | extracellular space | - | - | -
Fructoselysine exchange | Fructoselysine <=> | extracellular space | - | - | -
D-Fructuronate exchange | D-Fructuronate <=> | extracellular space | - | - | -
L-Fucose exchange | L-Fucose <=> | extracellular space | - | - | -
Fumarate exchange | Fumarate <=> | extracellular space | - | - | -
D-Glucose 1-phosphate exchange | D-Glucose 1-phosphate <=> | extracellular space | - | - | -
Sn-Glycero-3-phosphocholine exchange | Sn-Glycero-3-phosphocholine <=> | extracellular space | - | - | -
Sn-Glycero-3-phosphoethanolamine exchange | Sn-Glycero-3-phosphoethanolamine <=> | extracellular space | - | - | -
Glycerophosphoglycerol exchange | Glycerophosphoglycerol <=> | extracellular space | - | - | -
Sn-Glycero-3-phospho-1-inositol exchange | Sn-Glycero-3-phospho-1-inositol <=> | extracellular space | - | - | -
Glycerophosphoserine exchange | Glycerophosphoserine <=> | extracellular space | - | - | -
D-Glucose 6-phosphate exchange | D-Glucose 6-phosphate <=> | extracellular space | - | - | -
Alpha-D-Galactose 1-phosphate exchange | Alpha-D-Galactose 1-phosphate <=> | extracellular space | - | - | -
Beta D-Galactose exchange | Beta D-Galactose <=> | extracellular space | - | - | -
D-Galactose exchange | D-Galactose <=> | extracellular space | - | - | -
D Galactosamine exchange | D Galactosamine C6H13NO5 <=> | extracellular space | - | - | -
D-Galactarate exchange | D-Galactarate <=> | extracellular space | - | - | -
D-Galactonate exchange | D-Galactonate <=> | extracellular space | - | - | -
L-Galactonate exchange | L-Galactonate <=> | extracellular space | - | - | -
Galactitol exchange | Galactitol <=> | extracellular space | - | - | -
D-Galacturonate exchange | D-Galacturonate <=> | extracellular space | - | - | -
D-Glucosamine 6-phosphate exchange | D-Glucosamine 6-phosphate <=> | extracellular space | - | - | -
D-Glucosamine exchange | D-Glucosamine <=> | extracellular space | - | - | -
GDP exchange | GDP <=> | extracellular space | - | - | -
D-Glucose exchange | D-Glucose <=> | extracellular space | - | - | -
D Gluconate exchange | D Gluconate <=> | extracellular space | - | - | -
D-Gluconate exchange | D-Gluconate <=> | extracellular space | - | - | -
D-Glucarate exchange | D-Glucarate <=> | extracellular space | - | - | -
D-Glucuronate 1-phosphate exchange | D-Glucuronate 1-phosphate <=> | extracellular space | - | - | -
D-Glucuronate exchange | D-Glucuronate <=> | extracellular space | - | - | -
L-Glutamine exchange | L-Glutamine <=> | extracellular space | - | - | -
L-Glutamate exchange | L-Glutamate <=> | extracellular space | - | - | -
Gly asn L exchange | Gly asn L <=> | extracellular space | - | - | -
Gly asp L exchange | Gly asp L <=> | extracellular space | - | - | -
Gly-cys exchange | Gly-Cys <=> | extracellular space | - | - | -
Glycine exchange | Glycine <=> | extracellular space | - | - | -
EX_gly_gln_e | Gly-Gln <=> | extracellular space | - | - | -
Gly glu L exchange | Gly glu L <=> | extracellular space | - | - | -
EX_gly_leu_e | Gly-Leu <=> | extracellular space | - | - | -
Gly-met exchange | Gly-Met <=> | extracellular space | - | - | -
Gly-Phe exchange | Gly-Phe <=> | extracellular space | - | - | -
Gly-tyr exchange | Gly-Tyr <=> | extracellular space | - | - | -
D-Glyceraldehyde exchange | D-Glyceraldehyde <=> | extracellular space | - | - | -
Glycine betaine exchange | Glycine betaine <=> | extracellular space | - | - | -
Glycerol 2-phosphate exchange | Glycerol 2-phosphate <=> | extracellular space | - | - | -
Glycerol 3-phosphate exchange | Glycerol 3-phosphate <=> | extracellular space | - | - | -
(R)-Glycerate exchange | (R)-Glycerate <=> | extracellular space | - | - | -
Glycerol exchange | Glycerol <=> | extracellular space | - | - | -
Glycolate exchange | Glycolate <=> | extracellular space | - | - | -
Exchange reaction for glycylglycine | Glycylglycine <=> | extracellular space | - | - | -
GMP exchange | GMP <=> | extracellular space | - | - | -
Guanosine exchange | Guanosine <=> | extracellular space | - | - | -
Reduced glutathione exchange | Reduced glutathione <=> | extracellular space | - | - | -
GTP exchange | GTP <=> | extracellular space | - | - | -
Guanine exchange | Guanine <=> | extracellular space | - | - | -
L-gulonate Exchange | L-gulonate <=> | extracellular space | - | - | -
H2 exchange | Hydrogen <=> | extracellular space | - | - | -
Hydrogen peroxide exchange | Hydrogen peroxide <=> | extracellular space | - | - | -
H2O exchange | H2O <=> | extracellular space | - | - | -
Hydrogen sulfide exchange | Hydrogen sulfide <=> | extracellular space | - | - | -
H+ exchange | H+ <=> | extracellular space | - | - | -
EX_ham_e | Hydroxylamine <=> | extracellular space | - | - | -
EX hco3 LPAREN e RPAREN | Bicarbonate <=> | extracellular space | - | - | -
Hexadecanoate (n-C16:0) exchange | Hexadecanoate (n-C16:0) <=> | extracellular space | - | - | -
Hexadecenoate (n-C16:1) exchange | Hexadecenoate (n-C16:1) <=> | extracellular space | - | - | -
L-Histidine exchange | L-Histidine <=> | extracellular space | - | - | -
L-Homoserine exchange | L-Homoserine <=> | extracellular space | - | - | -
Hydroquinone exchange | Hydroquinone <=> | extracellular space | - | - | -
Hexanoate (n-C6:0) exchange | Hexanoate (n-C6:0) <=> | extracellular space | - | - | -
Hypoxanthine exchange | Hypoxanthine <=> | extracellular space | - | - | -
Isobutyrate exchange | Isobutyrate <=> | extracellular space | - | - | -
Isocitrate exchange | Isocitrate <=> | extracellular space | - | - | -
L-Idonate exchange | L-Idonate <=> | extracellular space | - | - | -
L-Isoleucine exchange | L-Isoleucine <=> | extracellular space | - | - | -
IMP exchange | IMP <=> | extracellular space | - | - | -
Indole exchange | Indole <=> | extracellular space | - | - | -
Myo-Inositol exchange | Myo-Inositol <=> | extracellular space | - | - | -
Inosine exchange | Inosine <=> | extracellular space | - | - | -
Isethionic acid exchange | Isethionic acid <=> | extracellular space | - | - | -
EX_istfrnB_e | Iron bound extracellular staphyloferrin B <=> | extracellular space | - | - | -
K+ exchange | Potassium <=> | extracellular space | - | - | -
D-lactate exchange | D-Lactate <=> | extracellular space | - | - | -
L-Lactate exchange | L-Lactate <=> | extracellular space | - | - | -
Lactose exchange | Lactose <=> | extracellular space | - | - | -
L-Leucine exchange | L-Leucine <=> | extracellular space | - | - | -
Exchange reaction for leucylleucine | Leucylleucine <=> | extracellular space | - | - | -
Lipoate exchange | Lipoate <=> | extracellular space | - | - | -
L-Lysine exchange | L-Lysine <=> | extracellular space | - | - | -
L-Lyxose exchange | L-Lyxose <=> | extracellular space | - | - | -
EX m xyl LPAREN e RPAREN | M-Xylene <=> | extracellular space | - | - | -
D-Malate exchange | D-Malate <=> | extracellular space | - | - | -
L-Malate exchange | L-Malate <=> | extracellular space | - | - | -
Maltose exchange | Maltose <=> | extracellular space | - | - | -
EX malthp LPAREN e RPAREN | Maltoheptaose <=> | extracellular space | - | - | -
Maltohexaose exchange | Maltohexaose <=> | extracellular space | - | - | -
Maltopentaose exchange | Maltopentaose <=> | extracellular space | - | - | -
Maltotriose exchange | Maltotriose <=> | extracellular space | - | - | -
Maltotetraose exchange | Maltotetraose <=> | extracellular space | - | - | -
D-Mannose 6-phosphate exchange | D-Mannose 6-phosphate <=> | extracellular space | - | - | -
D-Mannose exchange | D-Mannose <=> | extracellular space | - | - | -
2(alpha-D-Mannosyl)-D-glycerate exchange | 2(alpha-D-Mannosyl)-D-glycerate <=> | extracellular space | - | - | -
Melibiose exchange | Melibiose <=> | extracellular space | - | - | -
Methanol exchange | Methanol <=> | extracellular space | - | - | -
Met L ala L exchange | Met L ala L C8H16N2O3S <=> | extracellular space | - | - | -
D-Methionine exchange | D-Methionine <=> | extracellular space | - | - | -
L-Methionine exchange | L-Methionine <=> | extracellular space | - | - | -
1-O-methyl-Beta-D-glucuronate exchange | 1-O-methyl-Beta-D-glucuronate <=> | extracellular space | - | - | -
L methionine R oxide exchange | L methionine R oxide <=> | extracellular space | - | - | -
L Methionine S oxide exchange | L Methionine S oxide <=> | extracellular space | - | - | -
L-methionine-R-sulfoxide exchange | L-methionine-R-sulfoxide <=> | extracellular space | - | - | -
L-Methionine S-oxide exchange | L-Methionine Sulfoxide <=> | extracellular space | - | - | -
Mg exchange | Magnesium <=> | extracellular space | - | - | -
Myo-Inositol hexakisphosphate exchange | Myo-Inositol hexakisphosphate <=> | extracellular space | - | - | -
S-Methyl-L-methionine exchange | S-Methyl-L-methionine <=> | extracellular space | - | - | -
Mn2+ exchange | Manganese <=> | extracellular space | - | - | -
D-Mannitol 1-phosphate exchange | D-Mannitol 1-phosphate <=> | extracellular space | - | - | -
D-Mannitol exchange | D-Mannitol <=> | extracellular space | - | - | -
Molybdate exchange | Molybdate <=> | extracellular space | - | - | -
Methanesulfonate exchange | Methanesulfonate <=> | extracellular space | - | - | -
(2R,4S)-2-methyl-2,3,3,4-tetrahydroxytetrahydrofuran exchange | (2R,4S)-2-methyl-2,3,3,4-tetrahydroxytetrahydrofuran <=> | extracellular space | - | - | -
N2 exchange | Nitrogen <=> | extracellular space | - | - | -
Nitrous oxide exchange | Nitrous oxide <=> | extracellular space | - | - | -
Nicotinate exchange | Nicotinate <=> | extracellular space | - | - | -
Ammonia exchange | Ammonium <=> | extracellular space | - | - | -
NMN exchange | NMN <=> | extracellular space | - | - | -
Nitrite exchange | Nitrite <=> | extracellular space | - | - | -
Nitrate exchange | Nitrate <=> | extracellular space | - | - | -
Nitric oxide exchange | Nitric oxide <=> | extracellular space | - | - | -
O2 exchange | O2 <=> | extracellular space | - | - | -
Superoxide anion exchange | Superoxide anion <=> | extracellular space | - | - | -
Oxaloacetate exchange | Oxaloacetate <=> | extracellular space | 5.3.2.2 | - | -
Octadecanoate (n-C18:0) exchange | Octadecanoate (n-C18:0) <=> | extracellular space | - | - | -
Octadecenoate (n-C18:1) exchange | Octadecenoate (n-C18:1) <=> | extracellular space | - | - | -
Octanoate (n-C8:0) exchange | Octanoate (n-C8:0) <=> | extracellular space | - | - | -
Ornithine exchange | Ornithine <=> | extracellular space | - | - | -
Orotate exchange | Orotate <=> | extracellular space | - | - | -
Oxalate exchange | Oxalate <=> | extracellular space | - | - | -
EX p xyl LPAREN e RPAREN | P-methyltoluene <=> | extracellular space | - | - | -
Phenylacetic acid exchange | Phenylacetic acid <=> | extracellular space | - | - | -
Phenylacetaldehyde exchange | Phenylacetaldehyde <=> | extracellular space | - | - | -
Phenethylamine exchange | Phenethylamine <=> | extracellular space | - | - | -
Penicillin G exchange | Penicillin G C16H18N2O4S <=> | extracellular space | - | - | -
Phosphoenolpyruvate exchange | Phosphoenolpyruvate <=> | extracellular space | - | - | -
L-Phenylalanine exchange | L-Phenylalanine <=> | extracellular space | - | - | -
Protoheme exchange | Protoheme <=> | extracellular space | - | - | -
Phosphate exchange | Phosphate <=> | extracellular space | - | - | -
EX pime LPAREN e RPAREN | Pimelate <=> | extracellular space | - | - | -
(R)-Pantothenate exchange | (R)-Pantothenate <=> | extracellular space | - | - | -
Propionate exchange | Propionate (n-C3:0) <=> | extracellular space | - | - | -
Propanoyl phosphate exchange | Propanoyl phosphate <=> | extracellular space | - | - | -
EX_ppat_e | Phosphonate <=> | extracellular space | - | - | -
Phenylpropanoate exchange | Phenylpropanoate <=> | extracellular space | - | - | -
Phosphonate exchange | Phosphonate <=> | extracellular space | - | - | -
L-Proline exchange | L-Proline <=> | extracellular space | - | - | -
L-Prolinylglycine exchange | L-Prolinylglycine <=> | extracellular space | - | - | -
Psicoselysine exchange | Psicoselysine <=> | extracellular space | - | - | -
O-Phospho-L-serine exchange | O-Phospho-L-serine <=> | extracellular space | - | - | -
EX_psuri_e | Pseudouridine <=> | extracellular space | - | - | -
Pentanoate exchange | Pentanoate <=> | extracellular space | - | - | -
Putrescine exchange | Putrescine <=> | extracellular space | - | - | -
Pyridoxamine exchange | Pyridoxamine <=> | extracellular space | - | - | -
Pyridoxal exchange | Pyridoxal <=> | extracellular space | - | - | -
Pyridoxine exchange | Pyridoxine <=> | extracellular space | - | - | -
Pyoverdine  P putida specific  exchange | Pyoverdine P putida specific <=> | extracellular space | - | - | -
Pyruvate exchange | Pyruvate <=> | extracellular space | - | - | -
Quinate exchange | Quinate <=> | extracellular space | - | - | -
Alpha-D-Ribose 5-phosphate exchange | Alpha-D-Ribose 5-phosphate <=> | extracellular space | - | - | -
Raffinose exchange | Raffinose <=> | extracellular space | - | - | -
Ribitol exchange | Ribitol <=> | extracellular space | - | - | -
D-Ribose exchange | D-Ribose <=> | extracellular space | - | - | -
L-Rhamnose exchange | L-Rhamnose <=> | extracellular space | - | - | -
N-Ribosylnicotinamide Exchange | N Ribosylnicotinamide <=> | extracellular space | - | - | -
EX s LPAREN e RPAREN | Sulfur <=> | extracellular space | - | - | -
Salmochelin S4 exchange | Salmochelin-S4 <=> | extracellular space | - | - | -
Salmochelin S4 Fe III exchange | Salmochelin-S4-Fe-III <=> | extracellular space | - | - | -
D-Sorbitol exchange | D-Sorbitol <=> | extracellular space | - | - | -
Selenate exchange | Selenate <=> | extracellular space | - | - | -
D-Serine exchange | D-Serine <=> | extracellular space | - | - | -
L-Serine exchange | L-Serine <=> | extracellular space | - | - | -
Shikimate exchange | Shikimate <=> | extracellular space | - | - | -
Selenite exchange | Selenite <=> | extracellular space | - | - | -
Sulfite exchange | Sulfite <=> | extracellular space | - | - | -
Sulfate exchange | Sulfate <=> | extracellular space | - | - | -
Spermidine exchange | Spermidine <=> | extracellular space | - | - | -
EX_stfrnB_e | Staphyloferrin B <=> | extracellular space | - | - | -
Succinate exchange | Succinate <=> | extracellular space | - | - | -
Sucrose exchange | Sucrose <=> | extracellular space | - | - | -
Sulfoacetate exchange | Sulfoacetate <=> | extracellular space | - | - | -
D Tagatose exchange | D-Tagatose <=> | extracellular space | - | - | -
D-tartrate exchange | D-tartrate <=> | extracellular space | - | - | -
L-tartrate exchange | L-tartrate <=> | extracellular space | - | - | -
Taurine exchange | Taurine <=> | extracellular space | - | - | -
Thiocyanate exchange | Thiocyanate <=> | extracellular space | - | - | -
Tetrathionate exchange | Tetrathionate <=> | extracellular space | - | - | -
EX_tgt_e | Tagatose <=> | extracellular space | - | - | -
Thiamin exchange | Thiamin <=> | extracellular space | - | - | -
L-Threonine exchange | L-Threonine <=> | extracellular space | - | - | -
L-Threonine O-3-phosphate exchange | L-Threonine O-3-phosphate <=> | extracellular space | - | - | -
Thymine exchange | Thymine <=> | extracellular space | - | - | -
Thymidine exchange | Thymidine <=> | extracellular space | - | - | -
Trimethylamine exchange | Trimethylamine <=> | extracellular space | - | - | -
Trimethylamine N-oxide exchange | Trimethylamine N-oxide <=> | extracellular space | - | - | -
2 4 6 Trinitrotoluene exchange | 2 4 6 Trinitrotoluene <=> | extracellular space | - | - | -
EX tol LPAREN e RPAREN | Toluene <=> | extracellular space | - | - | -
Trehalose exchange | Trehalose <=> | extracellular space | - | - | -
L-Tryptophan exchange | L-Tryptophan <=> | extracellular space | - | - | -
Thiosulfate exchange | Thiosulfate <=> | extracellular space | - | - | -
Tetradecanoate (n-C14:0) exchange | Tetradecanoate (n-C14:0) <=> | extracellular space | - | - | -
Tetradecenoate (n-C14:1) exchange | Tetradecenoate (n-C14:1) <=> | extracellular space | - | - | -
Tyramine exchange | Tyramine <=> | extracellular space | - | - | -
L-Tyrosine exchange | L-Tyrosine <=> | extracellular space | - | - | -
Phosphotyrosine exchange | Phosphotyrosine <=> | extracellular space | - | - | -
EX_uaccg_e | UDP-N-acetyl-3-O-(1-carboxyvinyl)-D-glucosamine <=> | extracellular space | - | - | -
UDP-N-acetyl-D-glucosamine exchange | UDP-N-acetyl-D-glucosamine <=> | extracellular space | - | - | -
Undecaprenyl phosphate exchange | Undecaprenyl phosphate <=> | extracellular space | - | - | -
UDP-N-acetyl-D-galactosamine exchange | UDP-N-acetyl-D-galactosamine <=> | extracellular space | - | - | -
UDPglucose exchange | UDPglucose <=> | extracellular space | - | - | -
UDPgalactose exchange | UDPgalactose <=> | extracellular space | - | - | -
UDP-D-glucuronate exchange | UDP-D-glucuronate <=> | extracellular space | - | - | -
UMP exchange | UMP <=> | extracellular space | - | - | -
Uracil exchange | Uracil <=> | extracellular space | - | - | -
Urate exchange | Urate <=> | extracellular space | - | - | -
Urea exchange | Urea <=> | extracellular space | - | - | -
Uridine exchange | Uridine <=> | extracellular space | - | - | -
L-Valine exchange | L-Valine <=> | extracellular space | - | - | -
EX vanln LPAREN e RPAREN | Vanillin <=> | extracellular space | - | - | -
EX vanlt LPAREN e RPAREN | Vanillate <=> | extracellular space | - | - | -
Xanthine exchange | Xanthine <=> | extracellular space | - | - | -
Xanthosine 5'-phosphate exchange | Xanthosine 5'-phosphate <=> | extracellular space | - | - | -
Xanthosine exchange | Xanthosine <=> | extracellular space | - | - | -
D-Xylose exchange | D-Xylose <=> | extracellular space | - | - | -
L-Xylulose exchange | L-Xylulose <=> | extracellular space | - | - | -
Zinc exchange | Zinc <=> | extracellular space | - | - | -